Glutathione metabolism in Streptococcus pneumoniae SP23 BS72
Subsystem of AGORA2 Streptococcus pneumoniae SP23 BS72, a genome-scale metabolic model of Streptococcus pneumoniae SP23 BS72, version 2.01. It holds 5 reactions and 3 genes.

1. Alanyl Aminopeptidase (Cys-Gly) (AMPTASECG), EC 3.4.11.1, 3.4.11.2, 3.4.11.23, 3.4.13.-, 3.4.13.18
   L-cysteinylglycine + H2O → L-cysteine + Glycine  (cytosol)
   Genes: CGSSP23BS72_RS22225 or CGSSP23BS72_RS13325

2. Gamma-Glutamylcysteine Synthetase (GLUCYS), EC 6.3.2.2
   ATP + L-cysteine + L-glutamate → ADP + gamma-L-Glutamyl-L-cysteine + H+ + phosphate  (cytosol)

3. Glutathione Synthetase (GTHS), EC 6.3.2.3
   ATP + gamma-L-Glutamyl-L-cysteine + Glycine → ADP + Reduced glutathione + H+ + phosphate  (cytosol)

4. glutathione disulfide reductase (GTHRD), EC 1.8.1.7
   2 Reduced glutathione + NADP+ ⇌ Oxidized glutathione + H+ + NADPH  (cytosol)
   Genes: CGSSP23BS72_RS19430

5. Gamma-glutamyltransferase (GGTA), EC 2.3.2.2
   L-cysteinylglycine + L-glutamate → Reduced glutathione + H2O  (cytosol)

Genes: CGSSP23BS72_RS22225, CGSSP23BS72_RS13325, CGSSP23BS72_RS19430